One subsystem of AGORA2 Streptococcus agalactiae LADL 90 503, a genome-scale metabolic model of Streptococcus agalactiae LADL 90 503, version 2.01: 3 reactions and 5 genes.

1. geranial:NAD+ oxidoreductase
   H2O + NAD+ + trans-Citral <-> Geranic acid + 2 H+ + NADH  (cytosol)
   Genes: WP_000542456.1 or GBS90503_RS03655

2. 3-hydroxy-5-methylhex-4-enoyl-CoA:NAD+ oxidoreductase
   3-Hydroxy-5-methylhex-4-enoyl-CoA + NAD+ <-> 5-Methyl-3-oxo-4-hexenoyl-CoA + H+ + NADH  (cytosol)
   Genes: GBS90503_RS09745

3. 3-hydroxy-3-(4-methylpent-3-en-1-yl)glutaryl-CoA acetate-lyase
   3-Hydroxy-3-(4-methylpent-3-en-1-yl)glutaryl-CoA <-> 7-Methyl-3-oxo-6-octenoyl-CoA + Acetate  (cytosol)
   Genes: WP_000654097.1 or GBS90503_RS08425

Subsystem: Geraniol degradation